One subsystem of P3_C9 (Mvgnu/glyclact), a genome-scale metabolic model of an organism or community that the file does not name: 7 reactions and 1 gene.
The model file names no subsystems; reactions are grouped by the subsystem or pathway that their identifiers have in BiGG, VMH, KEGG or MetaCyc, so a group may be only a fragment of its pathway.

- H2O + (S)-Methylmalonate semialdehyde + NAD+ <-> 2 H+ + Methylmalonate + NADH in the cytosol. ALDH_1, no gene assigned.
- (3S)-3,6-Diaminohexanoate -> (3S,5S)-3,5-diaminohexanoate + H+ in the cytosol. DH36M, no gene assigned.
- (3S,5S)-3,5-diaminohexanoate + H2O + NAD+ -> (S)-5-amino-3-oxohexanoate + NADH + Ammonium in the cytosol. DH35O, no gene assigned.
- (S)-5-amino-3-oxohexanoate + Acetyl-CoA + 3 H+ -> L-3-aminobutyryl-CoA + Acetoacetate in the cytosol. A53C, no gene assigned.
- L-3-aminobutyryl-CoA + H+ -> Crotonyl-CoA + Ammonium in the cytosol. AB3CL, no gene assigned.
- Glutaryl-CoA mitochondria <-> Crotonoyl-CoA + CO2 + H+ in the cytosol. GCDH, no gene assigned.
- 2 Oxoadipate + Lipoamide + H+ -> S-Glutaryldihydrolipoamide + CO2 in the cytosol. OGDE1, encoded by ANFKBPLA_01539.

Subsystem: Lysine degradation